KG9_re.fbamodel (YunliEricHsieh/IMIC): Glycine, serine and threonine metabolism
Organism: an organism or community that the file does not name
24 reactions and 30 genes.
The model file names no subsystems; reactions are grouped by the subsystem or pathway that their identifiers have in BiGG, VMH, KEGG or MetaCyc, so a group may be only a fragment of its pathway.

1. ATP:L-aspartate 4-phosphotransferase, EC 2.7.2.4
   ATP + L-Aspartate <=> ADP + 4-Phospho-L-aspartate  (cytosol)
   Genes: gene-HLX52_08195 and gene-HLX52_12915
   Rhea 23779; KEGG R00480; MetaNetX MNXR96085

2. L-Aspartate-4-semialdehyde:NADP+ oxidoreductase (phosphorylating), EC 1.2.1.11
   NADPH + H+ + 4-Phospho-L-aspartate => NADP + Phosphate + L-Aspartate4-semialdehyde  (cytosol)
   Genes: gene-HLX52_05515
   Rhea 24287; KEGG R02291; MetaNetX MNXR96039

3. L-Homoserine:NAD+ oxidoreductase, EC 1.1.1.3
   NAD + L-Homoserine <=> NADH + H+ + L-Aspartate4-semialdehyde  (cytosol)
   Genes: gene-HLX52_12915
   Rhea 15760; KEGG R01773; MetaNetX MNXR100735

4. L-Homoserine:NADP+ oxidoreductase, EC 1.1.1.3
   NADP + L-Homoserine <=> NADPH + H+ + L-Aspartate4-semialdehyde  (cytosol)
   Genes: gene-HLX52_12915
   Rhea 15759, 15764; KEGG R01775; MetaNetX MNXR100734

5. Aminoacetone:oxygen oxidoreductase(deaminating)(flavin-containing), EC 1.4.3.4, 1.4.3.21
   H2O + O2 + Aminoacetone => NH3 + H2O2 + 2-Oxopropanal  (cytosol)
   Genes: gene-HLX52_07915
   Rhea 28189, 28187; KEGG R02529; MetaNetX MNXR95149

6. O-phospho-L-serine phosphohydrolase, EC 3.1.3.3
   H2O + phosphoserine => Phosphate + L-Serine  (cytosol)
   Genes: gene-HLX52_06750 and gene-HLX52_13855 and gene-HLX52_04420
   Rhea 21209, 24874; KEGG R00582; MetaNetX MNXR103260

7. L-serine ammonia-lyase, EC 4.3.1.19, 4.3.1.17
   L-Serine => NH3 + Pyruvate  (cytosol)
   Genes: gene-HLX52_09545
   Rhea 19172, 19170; KEGG R00220; MetaNetX MNXR104339

8. 5,10-Methylenetetrahydrofolate:glycine hydroxymethyltransferase, EC 2.1.2.1
   H2O + Glycine + 5-10-Methylenetetrahydrofolate <=> L-Serine + Tetrahydrofolate  (cytosol)
   Genes: gene-HLX52_13835
   Rhea 15484; KEGG R00945; MetaNetX MNXR141852, MNXR139018

9. L-serine hydro-lyase [adding 1-C-(indol-3-yl)glycerol 3-phosphate; L-tryptophan and glyceraldehyde-3-phosphate-forming], EC 4.2.1.20
   L-Serine + Indoleglycerol phosphate => H2O + L-Tryptophan + Glyceraldehyde3-phosphate  (cytosol)
   Genes: gene-HLX52_09800 and gene-HLX52_09795
   Rhea 10535, 10533; KEGG R02722; MetaNetX MNXR104343

10. L-serine hydro-lyase (adding homocysteine; L-cystathionine-forming), EC 4.2.1.22
   L-Serine + Homocysteine <=> H2O + (2R)-2-azaniumyl-4-{[(2R)-2-azaniumyl-2-carboxylatoethyl]sulfanyl}butanoate  (cytosol)
   Genes: gene-HLX52_10665 and gene-HLX52_02860
   Rhea 10115; KEGG R01290; MetaNetX MNXR138197

11. S-aminomethyldihydrolipoylprotein:(6S)-tetrahydrofolate aminomethyltransferase (ammonia-forming), EC 2.1.2.10
   Tetrahydrofolate + S-Aminomethyldihydrolipoylprotein => NH3 + 5-10-Methylenetetrahydrofolate + Dihydrolipolprotein  (cytosol)
   Genes: gene-HLX52_10995
   Rhea 16948; KEGG R04125; MetaNetX MNXR142211, MNXR139249

12. 3-Phospho-D-glycerate:NAD+ 2-oxidoreductase, EC 1.1.1.95
   NAD + 3-Phosphoglycerate <=> NADH + H+ + 3-Phosphonooxypyruvate  (cytosol)
   Genes: gene-HLX52_10935
   Rhea 12644; KEGG R01513; MetaNetX MNXR132639, MNXR102527

13. 3-Phosphoserine:2-oxoglutarate aminotransferase, EC 2.6.1.52
   2-Oxoglutarate + phosphoserine <=> L-Glutamate + 3-Phosphonooxypyruvate  (cytosol)
   Genes: gene-HLX52_14000
   Rhea 14332; KEGG R04173; MetaNetX MNXR103225

14. L-Threonine:NAD+ oxidoreductase, EC 1.1.1.103
   NAD + L-Threonine <=> NADH + H+ + L-2-Amino-acetoacetate  (cytosol)
   Genes: gene-HLX52_02600
   Rhea 13162, 13164; KEGG R01465; MetaNetX MNXR103402

15. L-cystathionine cysteine-lyase (deaminating; 2-oxobutanoate-forming), EC 4.4.1.1
   H2O + Cystathionine => NH3 + L-Cysteine + 2-Oxobutyrate  (cytosol)
   Genes: gene-HLX52_02855 and gene-HLX52_00680
   Rhea 14008; KEGG R01001; MetaNetX MNXR134246, MNXR97012

16. D-serine ammonia-lyase, EC 4.3.1.18
   D-Serine => NH3 + Pyruvate  (cytosol)
   Genes: gene-HLX52_02840
   Rhea 13980, 13978; KEGG R00221; MetaNetX MNXR104338

17. L-threonine acetaldehyde-lyase (glycine-forming), EC 4.1.2.5
   L-Threonine <=> Glycine + Acetaldehyde  (cytosol)
   Genes: gene-HLX52_02865
   Rhea 19626, 19628; KEGG R00751; MetaNetX MNXR104833

18. glycine:lipoylprotein oxidoreductase (decarboxylating and acceptor-aminomethylating), EC 1.4.4.2
   Glycine + H+ + Lipoylprotein => CO2 + S-Aminomethyldihydrolipoylprotein  (cytosol)
   Genes: gene-HLX52_11000
   KEGG R03425; MetaNetX MNXR100067

19. L-Allothreonine acetaldehyde-lyase, EC 4.1.2.5, 4.1.2.48, 4.1.2.49
   L-Allothreonine <=> Glycine + Acetaldehyde  (cytosol)
   Genes: gene-HLX52_02865
   Rhea 26212, 26210; KEGG R06171; MetaNetX MNXR104834

20. Acetyl-CoA:glycine C-acetyltransferase, EC 2.3.1.29
   Acetyl-CoA + Glycine => CoA + L-2-Amino-acetoacetate  (cytosol)
   Genes: gene-HLX52_02595
   Rhea 20739; KEGG R00371; MetaNetX MNXR100313

21. D-Glycerate:NAD+ 2-oxidoreductase, EC 1.1.1.29, 1.1.1.81, 1.1.1.26
   NAD + Glycerate <=> NADH + H+ + Hydroxypyruvate  (cytosol)
   Genes: gene-HLX52_08850
   Rhea 17907; KEGG R01388; MetaNetX MNXR141813, MNXR100325

22. choline dehydrogenase, EC 1.1.1.1
   NAD + Choline <=> NADH + H+ + Betaine aldehyde  (cytosol)
   Genes: gene-HLX52_09930 or (gene-HLX52_08200 and gene-HLX52_06700 and gene-HLX52_08960 and gene-HLX52_08045)
   Rhea 33052, 33054; KEGG R08557; MetaNetX MNXR96697

23. p-cumic alcohol:NAD+ oxidoreductase, EC 1.2.1.8
   H2O + NAD + Betaine aldehyde => NADH + 2 H+ + BET  (cytosol)
   Genes: gene-HLX52_09935
   Rhea 15308; KEGG R02565; MetaNetX MNXR96237

24. p-Cumic alcohol:NADP+ oxidoreductase, EC 1.2.1.8
   H2O + NADP + Betaine aldehyde => NADPH + 2 H+ + BET  (cytosol)
   Genes: gene-HLX52_09935
   Rhea 30070; KEGG R02566; MetaNetX MNXR96238

Genes: gene-HLX52_09935, gene-HLX52_09545, gene-HLX52_08195, gene-HLX52_12915, gene-HLX52_13835, gene-HLX52_07915, gene-HLX52_05515, gene-HLX52_06750, gene-HLX52_13855, gene-HLX52_04420, gene-HLX52_11000, gene-HLX52_10935, gene-HLX52_10995, gene-HLX52_02600, gene-HLX52_02855, gene-HLX52_00680, gene-HLX52_02840, gene-HLX52_02865, gene-HLX52_08850, gene-HLX52_09930, gene-HLX52_08200, gene-HLX52_06700, gene-HLX52_08960, gene-HLX52_08045, gene-HLX52_09800, gene-HLX52_09795, gene-HLX52_02595, gene-HLX52_14000, gene-HLX52_10665, gene-HLX52_02860